Glycolysis / Gluconeogenesis in Erwinia amylovora (strain CFBP1430)
Subsystem of Path2Models BMID000000140828, a genome-scale metabolic model of Erwinia amylovora (strain CFBP1430). It holds 49 reactions and 67 genes.
The model assigns no subsystems; reactions are grouped by the KEGG pathway of their KEGG reaction, so a group may be only a fragment of its pathway. Arrows are two-way because the pipeline did not curate directions.

reaction | equation | compartment | EC | gene rule | PMID
D-fructose-1,6-bisphosphate D-glyceraldehyde-3-phosphate-lyase (glycerone-phosphate-forming) | D-fructofuranose 1,6-bisphosphate(4-) <-> D-glyceraldehyde 3-phosphate + glycerone phosphate | intracellular | 4.1.2.13 | EAMY_0619 or MetaCyc_GCM3_649_MONOMER or MetaCyc_GCM3_1145_MONOMER | -
D-glyceraldehyde-3-phosphate:NAD+ oxidoreductase (phosphorylating) | H(+) + NADH(2-) + 3-phosphonato-D-glyceroyl phosphate(4-) <-> D-glyceraldehyde 3-phosphate + NAD(+) + phosphate | intracellular | 1.2.1.12, 1.2.1.13, 1.2.1.59 | EAMY_1976 or MetaCyc_GCM3_2028_MONOMER | -
D-glyceraldehyde-3-phosphate aldose-ketose-isomerase | glycerone phosphate <-> D-glyceraldehyde 3-phosphate | intracellular | 5.3.1.1 | EAMY_0118 or MetaCyc_GCM3_119_MONOMER | -
D-glyceraldehyde-3-phosphate:NADP+ oxidoreductase (phosphorylating) | H(+) + 3-phosphonato-D-glyceroyl phosphate(4-) + NADPH <-> NADP(+) + D-glyceraldehyde 3-phosphate + phosphate | intracellular | 1.2.1.13, 1.2.1.59 | EAMY_1976 or MetaCyc_GCM3_2028_MONOMER | -
D-glyceraldehyde-3-phosphate:ferredoxin oxidoreductase | 2 H(+) + 3-phospho-D-glycerate + 2 reduced ferredoxin <-> 2 oxidized ferredoxin + H2O + D-glyceraldehyde 3-phosphate | intracellular | 1.2.7.5, 1.2.7.6 | - | -
pyruvate:ferredoxin 2-oxidoreductase (CoA-acetylating) | H(+) + CO(2) + reduced ferredoxin + acetyl-CoA(4-) <-> CoA + oxidized ferredoxin + pyruvate | intracellular | 1.2.7.-, 1.2.7.1 | EAMY_2835 or EAMY_2836 or EAMY_2837 | -
pyruvate:thiamin diphosphate acetaldehydetransferase (decarboxylating) | H(+) + H(+) + pyruvate + Thiamine diphosphate <-> CO(2) + 2-Hydroxyethyl-ThPP | intracellular | 1.2.4.1, 2.2.1.6, 4.1.1.1 | EAMY_2837 or EAMY_0014 or EAMY_0158 or EAMY_0159 or EAMY_2903 or EAMY_2904 or EAMY_2835 or EAMY_2836 or MetaCyc_GCM3_2900_MONOMER | -
R03270 | H(+) + [Dihydrolipoyllysine-residue acetyltransferase] S-acetyldihydrolipoyllysine + Thiamine diphosphate <-> 2-Hydroxyethyl-ThPP + Enzyme N6-(lipoyl)lysine | intracellular | 1.2.4.1 | EAMY_2837 or EAMY_2835 or EAMY_2836 | -
enzyme N6-(dihydrolipoyl)lysine:NAD+ oxidoreductase | H(+) + NADH(2-) + Enzyme N6-(lipoyl)lysine <-> dihydrolipoylprotein + NAD(+) | intracellular | 1.8.1.4 | EAMY_2835 or EAMY_1168 or EAMY_1169 or EAMY_2836 or EAMY_2837 | -
acetyl-CoA:enzyme N6-(dihydrolipoyl)lysine S-acetyltransferase | dihydrolipoylprotein + acetyl-CoA(4-) <-> CoA + [Dihydrolipoyllysine-residue acetyltransferase] S-acetyldihydrolipoyllysine | intracellular | 2.3.1.12 | EAMY_2836 or EAMY_2835 or EAMY_2837 | -
Acetaldehyde:NAD+ oxidoreductase | H2O + acetaldehyde + NAD(+) <-> 2 H(+) + NADH(2-) + acetate | intracellular | 1.17.1.4, 1.2.1.18, 1.2.1.19, 1.2.1.21, 1.2.1.22, 1.2.1.24, 1.2.1.28, 1.2.1.3, 1.2.1.31, 1.2.1.32, 1.2.1.36, 1.2.1.39, 1.2.1.41, 1.2.1.46, 1.2.1.47, 1.2.1.48, 1.2.1.5, 1.2.1.69, 1.2.1.8, 1.5.1.12 | EAMY_2114 or MetaCyc_GCM3_3784_MONOMER or MetaCyc_GCM3_1457_MONOMER or MetaCyc_GCM3_2164_MONOMER | -
Acetate:CoA ligase (AMP-forming) | diphosphate(3-) + AMP + acetyl-CoA(4-) <-> CoA + acetate + ATP | intracellular | 6.2.1.1 | EAMY_3275 or MetaCyc_GCM3_3341_MONOMER | -
Acetaldehyde:NADP+ oxidoreductase | H2O + NADP(+) + acetaldehyde <-> 2 H(+) + acetate + NADPH | intracellular | 1.2.1.3, 1.2.1.4, 1.2.1.5 | EAMY_2114 | -
Acetate:CoA ligase (ADP-forming) | CoA + acetate + ATP <-> acetyl-CoA(4-) + ADP + phosphate | intracellular | 6.2.1.13 | EAMY_3275 or MetaCyc_GCM3_3341_MONOMER | -
ethanol:NAD+ oxidoreductase | H(+) + NADH(2-) + acetaldehyde <-> ethanol + NAD(+) | intracellular | 1.1.1.1, 1.1.1.6, 1.1.1.71, 1.1.1.78 | EAMY_1054 or EAMY_1942 or EAMY_2294 | -
Ethanol:NADP+ oxidoreductase | H(+) + NADPH + acetaldehyde <-> ethanol + NADP(+) | intracellular | 1.1.1.1, 1.1.1.184, 1.1.1.191, 1.1.1.2, 1.1.1.21, 1.1.1.215, 1.1.1.263, 1.1.1.265, 1.1.1.283, 1.1.1.71, 1.1.1.72, 1.1.1.79, 1.1.1.91 | EAMY_1054 or EAMY_1942 or EAMY_2294 | -
ethanol:cytochrome c oxidoreductase | 2 H(+) + 2 ferrocytochrome c + acetaldehyde <-> 2 ferricytochrome c + ethanol | intracellular | 1.1.2.8 | EAMY_1054 or EAMY_1942 or EAMY_2294 | -
ethanol:cytochrome c oxidoreductase | 2 H(+) + 2 a reduced cytochrome cL + acetaldehyde <-> ethanol + 2 Cytochrome cL | intracellular | 1.1.2.7 | EAMY_1054 or EAMY_1942 or EAMY_2294 | -
(S)-Lactate:NAD+ oxidoreductase | H(+) + NADH(2-) + pyruvate <-> (S)-lactate + NAD(+) | intracellular | 1.1.1.27 | MetaCyc_GCM3_2644_MONOMER | -
ATP:oxaloacetate carboxy-lyase (transphosphorylating;phosphoenolpyruvate-forming) | CO(2) + ADP + phosphoenolpyruvate <-> ATP + oxaloacetate | intracellular | 4.1.1.49 | EAMY_3443 or EAMY_0142 or MetaCyc_GCM3_143_MONOMER or MetaCyc_GCM3_3513_MONOMER | -
GTP:oxaloacetate carboxy-lyase (adding GTP;phosphoenolpyruvate-forming) | H(+) + oxaloacetate + GTP <-> CO(2) + GDP(2-) + phosphoenolpyruvate | intracellular | 4.1.1.32 | EAMY_0142 or EAMY_3443 or MetaCyc_GCM3_143_MONOMER or MetaCyc_GCM3_3513_MONOMER | -
ITP:oxaloacetate carboxy-lyase (adding ITP; phosphoenolpyruvate-forming) | H(+) + CO(2) + phosphoenolpyruvate + IDP <-> ITP(3-) + oxaloacetate | intracellular | 4.1.1.32, 4.1.1.49 | EAMY_0142 or EAMY_3443 | -
ATP:pyruvate 2-O-phosphotransferase | pyruvate + ATP <-> H(+) + ADP + phosphoenolpyruvate | intracellular | 2.7.1.40 | EAMY_1682 or EAMY_2055 or EAMY_2583 or EAMY_1670 or MetaCyc_GCM3_1732_MONOMER or MetaCyc_GCM3_2105_MONOMER | -
2-phospho-D-glycerate hydro-lyase (phosphoenolpyruvate-forming) | H2O + phosphoenolpyruvate <-> 2-phospho-D-glycerate | intracellular | 4.2.1.11 | EAMY_0738 or MetaCyc_GCM3_769_MONOMER | -
2-Phospho-D-glycerate 2,3-phosphomutase | 3-phospho-D-glycerate <-> 2-phospho-D-glycerate | intracellular | 5.4.2.1, 5.4.2.4 | EAMY_1189 or EAMY_2958 or MetaCyc_GCM3_1242_MONOMER or MetaCyc_GCM3_3021_MONOMER | -
ATP:D-fructose-6-phosphate 1-phosphotransferase | H(+) + D-fructofuranose 1,6-bisphosphate(4-) + ADP <-> ATP + beta-D-fructofuranose 6-phosphate(2-) | intracellular | 2.7.1.11 | EAMY_0108 or EAMY_0124 or EAMY_3130 or MetaCyc_GCM3_111_MONOMER | -
D-Fructose-1,6-bisphosphate 1-phosphohydrolase | H2O + D-fructofuranose 1,6-bisphosphate(4-) <-> beta-D-fructofuranose 6-phosphate(2-) + phosphate | intracellular | 3.1.3.11 | EAMY_0124 or EAMY_3130 or EAMY_0108 or MetaCyc_GCM3_125_MONOMER or MetaCyc_GCM3_3192_MONOMER | -
alpha-D-Glucose 6-phosphate ketol-isomerase | beta-D-fructofuranose 6-phosphate(2-) <-> alpha-D-glucose 6-phosphate(2-) | intracellular | 5.3.1.9 | EAMY_3338 or MetaCyc_GCM3_3404_MONOMER | -
Protein-N(pai)-phosphohistidine:sugar N(pai)-phosphotransferase | 2 H(+) + alpha-D-glucose 6-phosphate(2-) + Protein histidine <-> D-glucopyranose + Protein N(pi)-phospho-L-histidine | intracellular | 2.7.1.69 | EAMY_1482 or EAMY_2487 | -
Protein-N(pai)-phosphohistidine:sugar N(pai)-phosphotransferase | 2 H(+) + arbutin 6-phosphate + Protein histidine <-> hydroquinone O-beta-D-glucopyranoside + Protein N(pi)-phospho-L-histidine | intracellular | 2.7.1.69 | EAMY_2487 | -
Protein-N(pai)-phosphohistidine:sugar N(pai)-phosphotransferase | 2 H(+) + salicin-6-phosphate + Protein histidine <-> salicin + Protein N(pi)-phospho-L-histidine | intracellular | 2.7.1.69 | EAMY_2487 | -
alpha-D-Glucose 1-phosphate 1,6-phosphomutase | alpha-D-glucose 6-phosphate(2-) <-> alpha-D-glucose 1-phosphate(2-) | intracellular | 5.4.2.10, 5.4.2.2, 5.4.2.5, 5.4.2.6, 5.4.2.8 | EAMY_1153 or MetaCyc_GCM3_1202_MONOMER | -
alpha-D-glucose-1-phosphate phosphohydrolase | H2O + alpha-D-glucose 1-phosphate(2-) <-> phosphate + alpha-D-glucose | intracellular | 3.1.3.10 | EAMY_1403 | -
D-glucose 1-epimerase | beta-D-glucose <-> alpha-D-glucose | intracellular | 5.1.3.3 | EAMY_1190 or MetaCyc_GCM3_1243_MONOMER | -
ATP:alpha-D-glucose 6-phosphotransferase | H(+) + alpha-D-glucose 6-phosphate(2-) + ADP <-> ATP + alpha-D-glucose | intracellular | 2.7.1.1, 2.7.1.2 | EAMY_2468 | -
alpha-D-Glucose 6-phosphate phosphohydrolase | H2O + alpha-D-glucose 6-phosphate(2-) <-> phosphate + alpha-D-glucose | intracellular | 3.1.3.9 | EAMY_2468 | -
Polyphosphate:D-glucose 6-phosphotransferase | an oligophosphate + alpha-D-glucose <-> an oligophosphate + alpha-D-glucose 6-phosphate(2-) | intracellular | 2.7.1.63 | EAMY_2468 | -
Polyphosphate:D-glucose 6-phosphotransferase | beta-D-glucose + an oligophosphate <-> an oligophosphate + beta-D-glucose 6-phosphate(2-) | intracellular | 2.7.1.63 | EAMY_2468 | -
D-glucose-6-phosphate aldose-ketose-isomerase | beta-D-fructofuranose 6-phosphate(2-) <-> beta-D-glucose 6-phosphate(2-) | intracellular | 5.3.1.9 | EAMY_3338 or MetaCyc_GCM3_3404_MONOMER | -
ATP:beta-D-glucose 6-phosphotransferase | H(+) + beta-D-glucose 6-phosphate(2-) + ADP <-> beta-D-glucose + ATP | intracellular | 2.7.1.1, 2.7.1.2 | EAMY_2468 or MetaCyc_GCM3_2523_MONOMER | -
ADP:D-glucose 6-phosphotransferase | H(+) + AMP + beta-D-glucose 6-phosphate(2-) <-> beta-D-glucose + ADP | intracellular | 2.7.1.147 | EAMY_2468 | -
alpha-D-Glucose 6-phosphate ketol-isomerase | alpha-D-glucose 6-phosphate(2-) <-> beta-D-glucose 6-phosphate(2-) | intracellular | 5.1.3.15, 5.3.1.9 | EAMY_3338 or EAMY_1977 | -
Arbutin 6-phosphate glucohydrolase | H2O + arbutin 6-phosphate <-> hydroquinone + beta-D-glucose 6-phosphate(2-) | intracellular | 3.2.1.86 | EAMY_0494 or EAMY_0495 or MetaCyc_GCM3_523_MONOMER | -
Salicin 6-phosphate glucohydrolase | H2O + salicin-6-phosphate <-> salicyl alcohol + beta-D-glucose 6-phosphate(2-) | intracellular | 3.2.1.86 | EAMY_0494 or EAMY_0495 or MetaCyc_GCM3_523_MONOMER | -
ADP:D-glucose 6-phosphotransferase | H(+) + AMP + alpha-D-glucose 6-phosphate(2-) <-> ADP + alpha-D-glucose | intracellular | 2.7.1.147 | EAMY_2468 | -
D-Glucose-1-phosphate:D-glucose-1-phosphate 6-phosphotransferase | alpha-D-glucose 1,6-bisphosphate(4-) + alpha-D-glucose <-> 2 alpha-D-glucose 1-phosphate(2-) | intracellular | 2.7.1.41 | EAMY_1403 | -
ADP:D-fructose-6-phosphate 1-phosphotransferase | H(+) + AMP + D-fructofuranose 1,6-bisphosphate(4-) <-> ADP + beta-D-fructofuranose 6-phosphate(2-) | intracellular | 2.7.1.146 | EAMY_0108 or EAMY_0124 or EAMY_3130 | -
3-phospho-D-glycerate 1,2-phosphomutase | H(+) + 2,3-bisphosphonato-D-glycerate(5-) <-> 3-phosphonato-D-glyceroyl phosphate(4-) | intracellular | 5.4.2.1, 5.4.2.4 | MetaCyc_GCM3_1242_MONOMER or MetaCyc_GCM3_3021_MONOMER | -
ATP:3-phospho-D-glycerate 1-phosphotransferase | 3-phosphonato-D-glyceroyl phosphate(4-) + ADP <-> 3-phospho-D-glycerate + ATP | intracellular | 2.7.2.3 | EAMY_0618 or MetaCyc_GCM3_648_MONOMER | -